Biotin metabolism in Nitrosococcus watsoni (strain C-113)
Subsystem of Path2Models BMID000000141371, a genome-scale metabolic model of Nitrosococcus watsoni (strain C-113). It holds 18 reactions and 16 genes.
The model assigns no subsystems; reactions are grouped by the KEGG pathway of their KEGG reaction, so a group may be only a fragment of its pathway. Arrows are two-way because the pipeline did not curate directions.

- H(+) + AMP + Holo-[carboxylase] ⇌ biotinyl-5'-AMP + Apo-[carboxylase] in the intracellular. Biotinyl-5'-AMP:apo-[carboxylase] ligase (AMP-forming) (EC 6.3.4.10, 6.3.4.11, 6.3.4.15, 6.3.4.9), encoded by Nwat_0189.
- H(+) + ATP + biotin ⇌ diphosphate(3-) + biotinyl-5'-AMP in the intracellular. biotin:CoA ligase (AMP-forming) (EC 6.2.1.11, 6.3.4.10, 6.3.4.11, 6.3.4.15, 6.3.4.9), encoded by Nwat_0189.
- diphosphate(3-) + AMP + pimeloyl-CoA(5-) ⇌ CoA + pimelate(2-) + ATP in the intracellular. 6-Carboxyhyxanoate:CoA ligase (AMP-forming) (EC 6.2.1.14), encoded by MetaCyc_GHXU_1012_MONOMER.
- 3 H(+) + dethiobiotin(1-) + ADP + phosphate ⇌ 7,8-diaminononanoate cation + CO(2) + ATP in the intracellular. 7,8-Diaminononanoate:carbon-dioxide cyclo-ligase (EC 6.3.3.3), encoded by Nwat_0991 or MetaCyc_GHXU_1015_MONOMER.
- H(+) + L-alanine zwitterion + pimeloyl-CoA(5-) ⇌ 8-amino-7-oxononanoic acid zwitterion + CoA + CO(2) in the intracellular. 6-Carboxyhexanoyl-CoA:L-alanine C-carboxyhexanoyltransferase (decarboxylating) (EC 2.3.1.47), encoded by Nwat_0323 or Nwat_0988 or MetaCyc_GHXU_1012_MONOMER.
- 8-amino-7-oxononanoic acid zwitterion + S-adenosyl-L-methionine ⇌ 7,8-diaminononanoate cation + S-adenosyl-4-methylthio-2-oxobutanoate in the intracellular. S-Adenosyl-L-methionine:8-amino-7-oxononanoate aminotransferase (EC 2.6.1.62), encoded by Nwat_0110 or MetaCyc_GHXU_111_MONOMER.
- 8-amino-7-oxononanoic acid zwitterion + CO(2) + holo-[acyl-carrier protein] ⇌ Pimelyl-[acyl-carrier protein] + L-alanine zwitterion in the intracellular. RXN-11484.c (EC 2.3.1.47), encoded by Nwat_0323 or Nwat_0988.
- Pimelyl-[acyl-carrier protein] + methanol ⇌ Pimelyl-[acyl-carrier protein] methyl ester + H2O in the intracellular. pimelyl-[acyl-carrier protein] methyl ester hydrolase (EC 3.1.1.85), encoded by Nwat_0989.
- H(+) + NADPH + Enoylpimeloyl-[acp] methyl ester ⇌ Pimelyl-[acyl-carrier protein] methyl ester + NADP(+) in the intracellular. pimelyl-[acyl-carrier protein]-methyl-ester:NADP+ oxidoreductase (EC 1.3.1.10), encoded by Nwat_1346.
- H(+) + NADPH + 3-Ketoglutaryl-[acp] methyl ester ⇌ NADP(+) + 3-Hydroxyglutaryl-[acp] methyl ester in the intracellular. 3-hydroxyglutaryl-[acp]-methyl-ester:NADP+ oxidoreductase (EC 1.1.1.100), encoded by Nwat_1460.
- H2O + Enoylglutaryl-[acp] methyl ester ⇌ 3-Hydroxyglutaryl-[acp] methyl ester in the intracellular. 3-hydroxyglutaryl-[acp]-methyl-ester hydro-lyase (EC 4.2.1.59), encoded by Nwat_2292.
- H(+) + NADPH + Enoylglutaryl-[acp] methyl ester ⇌ NADP(+) + Glutaryl-[acp] methyl ester in the intracellular. glutaryl-[acp]-methyl-ester:NADP+ oxidoreductase (EC 1.3.1.10), encoded by Nwat_1346.
- CO(2) + holo-[acyl-carrier protein] + 3-Ketopimeloyl-[acp] methyl ester ⇌ carboxyacetyl-[acyl-carrier protein] + Glutaryl-[acp] methyl ester in the intracellular. glutaryl-[acp]-methyl-ester:malonyl-[acyl-carrier protein] C-acyltransferase (decarboxylating) (EC 2.3.1.179, 2.3.1.41), encoded by Nwat_1338 or Nwat_1458.
- H(+) + S-adenosyl-L-homocysteine + Malonyl-[acp] methyl ester ⇌ S-adenosyl-L-methionine + carboxyacetyl-[acyl-carrier protein] in the intracellular. S-adenosyl-L-methionine:malonyl-CoA O-methyltransferase (EC 2.1.1.197), encoded by Nwat_0990.
- 2 H(+) + dethiobiotin(1-) + 2 S-adenosyl-L-methionine + 2 e(-) + a sulfur acceptor ⇌ biotin + 2 5'-deoxyadenosine + 2 L-methionine zwitterion in the intracellular. dethiobiotin:sulfur sulfurtransferase (EC 2.8.1.6), encoded by Nwat_0987.
- CO(2) + holo-[acyl-carrier protein] + 3-Ketoglutaryl-[acp] methyl ester ⇌ carboxyacetyl-[acyl-carrier protein] + Malonyl-[acp] methyl ester in the intracellular. malonyl-[acyl-carrier protein]-methyl-ester:malonyl-[acyl-carrier protein] C-acyltransferase (EC 2.3.1.179, 2.3.1.41), encoded by Nwat_1338 or Nwat_1458.
- H(+) + NADPH + 3-Ketopimeloyl-[acp] methyl ester ⇌ NADP(+) + 3-Hydroxypimeloyl-[acp] methyl ester in the intracellular. 3-hydroxypimeloyl-[acp]-methyl-ester:NADP+ oxidoreductase (EC 1.1.1.100), encoded by Nwat_1460.
- H2O + Enoylpimeloyl-[acp] methyl ester ⇌ 3-Hydroxypimeloyl-[acp] methyl ester in the intracellular. 3-hydroxypimeloyl-[acp]-methyl-ester hydro-lyase (EC 4.2.1.59), encoded by Nwat_2292.

Genes: Nwat_0189, Nwat_0987, Nwat_0991, MetaCyc_GHXU_1015_MONOMER, Nwat_0110, MetaCyc_GHXU_111_MONOMER, Nwat_0323, Nwat_0988, MetaCyc_GHXU_1012_MONOMER, Nwat_0989, Nwat_0990, Nwat_1460, Nwat_2292, Nwat_1346, Nwat_1338, Nwat_1458